A KEGG organism pathway
Organism: Aquitalea magnusonii (Prokaryotes > Bacteria > Betaproteobacteria > Aquitalea) (part 1 of 2)
Genes are placed on KEGG's reference pathway by orthology. The organism may not use every step.

[Reaction sequence 1]
Step 1: L-Glutamate => L-Glutamyl-tRNA(Glu). tRNA(Glu) + L-Glutamate + ATP <=> L-Glutamyl-tRNA(Glu) + Diphosphate + AMP (R05578, EC 6.1.1.17). Catalysed by glutamyl-tRNA synthetase: DLM_2505.
Step 2: L-Glutamyl-tRNA(Glu) => (S)-4-Amino-5-oxopentanoate. L-Glutamyl-tRNA(Glu) + NADPH + H+ <=> (S)-4-Amino-5-oxopentanoate + tRNA(Glu) + NADP+ (R04109, EC 1.2.1.70). Catalysed by glutamyl-tRNA reductase: DLM_4054.
Step 3: (S)-4-Amino-5-oxopentanoate => 5-Aminolevulinate. 5-Aminolevulinate <=> (S)-4-Amino-5-oxopentanoate (R02272, EC 5.4.3.8). Catalysed by glutamate-1-semialdehyde 2,1-aminomutase: DLM_1852, DLM_3378, DLM_3998.
Step 4: 5-Aminolevulinate => Porphobilinogen. 2 5-Aminolevulinate <=> Porphobilinogen + 2 H2O (R00036, EC 4.2.1.24). Catalysed by porphobilinogen synthase: DLM_3021.
Step 5: Porphobilinogen => Hydroxymethylbilane. 4 Porphobilinogen + H2O <=> Hydroxymethylbilane + 4 Ammonia (R00084, EC 2.5.1.61). Catalysed by hydroxymethylbilane synthase: DLM_4123.
Step 6: Hydroxymethylbilane => Uroporphyrinogen III. Hydroxymethylbilane <=> Uroporphyrinogen III + H2O (R03165, EC 4.2.1.75). Catalysed by uroporphyrinogen-III synthase: DLM_4122.
Step 7: Uroporphyrinogen III => Coproporphyrinogen III. Uroporphyrinogen III <=> Coproporphyrinogen III + 4 CO2 (R03197, EC 4.1.1.37). Catalysed by uroporphyrinogen decarboxylase: DLM_0155.
Step 8: Coproporphyrinogen III => Protoporphyrinogen IX. Coproporphyrinogen III + Oxygen <=> Protoporphyrinogen IX + 2 CO2 + 2 H2O (R03220, EC 1.3.3.3). Catalysed by coproporphyrinogen III oxidase: DLM_3616. Alternatively: Coproporphyrinogen III + 2 S-Adenosyl-L-methionine <=> Protoporphyrinogen IX + 2 CO2 + 2 L-Methionine + 2 5'-Deoxyadenosine (R06895, EC 1.3.98.3). Catalysed by oxygen-independent coproporphyrinogen III oxidase: DLM_3280, DLM_4056.
Step 9: Protoporphyrinogen IX => Protoporphyrin. Protoporphyrinogen IX + 3 Oxygen <=> Protoporphyrin + 3 Hydrogen peroxide (R03222, EC 1.3.3.4). Catalysed by protoporphyrinogen/coproporphyrinogen III oxidase: DLM_3010. Alternatively: Protoporphyrinogen IX + 3 Acceptor <=> Protoporphyrin + 3 Reduced acceptor (R12605, EC 1.3.99.-). Catalysed by protoporphyrinogen IX oxidase: DLM_3995.
Step 10: Protoporphyrin => Heme. Protoporphyrin + Fe2+ <=> Heme + 2 H+ (R00310, EC 4.98.1.1). Catalysed by protoporphyrin/coproporphyrin ferrochelatase: DLM_1800.

[Reaction sequence 2]
Step 1: Cob(II)yrinate a,c diamide => Adenosyl cobyrinate a,c diamide. 2 ATP + 2 Cob(II)yrinate a,c diamide + [Reduced NADPH---hemoprotein reductase] <=> 2 Triphosphate + 2 Adenosyl cobyrinate a,c diamide + [Oxidized NADPH---hemoprotein reductase] (R12184, EC 2.5.1.17). Catalysed by cob(I)alamin adenosyltransferase: DLM_2292; cob(I)alamin adenosyltransferase: DLM_2226.
Step 2: Adenosyl cobyrinate a,c diamide => Adenosyl cobyrinate hexaamide. Adenosyl cobyrinate a,c diamide + 4 L-Glutamine + 4 ATP + 4 H2O <=> Adenosyl cobyrinate hexaamide + 4 L-Glutamate + 4 Orthophosphate + 4 ADP (R05225, EC 6.3.5.10). Catalysed by adenosylcobyric acid synthase: DLM_2211.
Step 3: Adenosyl cobyrinate hexaamide => Adenosyl cobinamide. ATP + Adenosyl cobyrinate hexaamide + (R)-1-Aminopropan-2-ol <=> ADP + Orthophosphate + Adenosyl cobinamide (R07302, EC 6.3.1.10). Catalysed by cobalamin biosynthesis protein CobC: DLM_2213; adenosylcobinamide-phosphate synthase: DLM_0190, DLM_2212.
Step 4: Adenosyl cobinamide => Adenosyl cobinamide phosphate. Adenosyl cobinamide + ATP <=> Adenosyl cobinamide phosphate + ADP (R05221, EC 2.7.1.156). Catalysed by adenosylcobinamide kinase / adenosylcobinamide-phosphate guanylyltransferase: DLM_3804. Alternatively: Adenosyl cobinamide + GTP <=> Adenosyl cobinamide phosphate + GDP (R06558, EC 2.7.1.156). Catalysed by adenosylcobinamide kinase / adenosylcobinamide-phosphate guanylyltransferase: DLM_3804.
* Alternative to steps 3-4: Adenosyl cobyrinate hexaamide => Adenosyl cobinamide phosphate. Adenosyl cobyrinate hexaamide + D-1-Aminopropan-2-ol O-phosphate + ATP <=> Adenosyl cobinamide phosphate + ADP + Orthophosphate (R06529, EC 6.3.1.10). Catalysed by cobalamin biosynthesis protein CobC: DLM_2213; adenosylcobinamide-phosphate synthase: DLM_0190, DLM_2212.
Step 5: Adenosyl cobinamide phosphate => Adenosine-GDP-cobinamide. Adenosyl cobinamide phosphate + GTP <=> Adenosine-GDP-cobinamide + Diphosphate (R05222, EC 2.7.7.62). Catalysed by adenosylcobinamide kinase / adenosylcobinamide-phosphate guanylyltransferase: DLM_3804.
Step 6: New starting compound: Dimethylbenzimidazole => N1-(5-Phospho-alpha-D-ribosyl)-5,6-dimethylbenzimidazole. Nicotinate D-ribonucleotide + Dimethylbenzimidazole <=> Nicotinate + N1-(5-Phospho-alpha-D-ribosyl)-5,6-dimethylbenzimidazole + H+ (R04148, EC 2.4.2.21). Catalysed by nicotinate-nucleotide--dimethylbenzimidazole phosphoribosyltransferase: DLM_3805.
Step 7: N1-(5-Phospho-alpha-D-ribosyl)-5,6-dimethylbenzimidazole => alpha-Ribazole. N1-(5-Phospho-alpha-D-ribosyl)-5,6-dimethylbenzimidazole + H2O <=> alpha-Ribazole + Orthophosphate (R04594, EC 3.1.3.73). Catalysed by alpha-ribazole phosphatase: DLM_3806.
Step 8: Adenosine-GDP-cobinamide + alpha-Ribazole => Cobamide coenzyme. Cobamide coenzyme + GMP <=> Adenosine-GDP-cobinamide + alpha-Ribazole (R05223, EC 2.7.8.26). Catalysed by adenosylcobinamide-GDP ribazoletransferase: DLM_3807.

[Reaction sequence 3]
Step 1: Malonyl-[acyl-carrier protein] => Malonyl-[acp] methyl ester. S-Adenosyl-L-methionine + Malonyl-[acyl-carrier protein] <=> S-Adenosyl-L-homocysteine + Malonyl-[acp] methyl ester (R09543, EC 2.1.1.197). Catalysed by malonyl-CoA O-methyltransferase: DLM_4168.
Step 2: Malonyl-[acp] methyl ester => 3-Ketoglutaryl-[acp] methyl ester. Malonyl-[acp] methyl ester + Malonyl-[acyl-carrier protein] <=> 3-Ketoglutaryl-[acp] methyl ester + CO2 + Acyl-carrier protein (R10115, EC 2.3.1.179). Catalysed by 3-oxoacyl-[acyl-carrier-protein] synthase II: DLM_0390, DLM_2855.
Step 3: 3-Ketoglutaryl-[acp] methyl ester => 3-Hydroxyglutaryl-[acp] methyl ester. 3-Ketoglutaryl-[acp] methyl ester + NADPH + H+ <=> 3-Hydroxyglutaryl-[acp] methyl ester + NADP+ (R10116, EC 1.1.1.100). Catalysed by 3-oxoacyl-[acyl-carrier protein] reductase: DLM_0629, DLM_0926, DLM_1871, DLM_2857, DLM_3067.
Step 4: 3-Hydroxyglutaryl-[acp] methyl ester => Enoylglutaryl-[acp] methyl ester. 3-Hydroxyglutaryl-[acp] methyl ester <=> Enoylglutaryl-[acp] methyl ester + H2O (R10117, EC 4.2.1.59). Catalysed by 3-hydroxyacyl-[acyl-carrier-protein] dehydratase: DLM_1965.
Step 5: Enoylglutaryl-[acp] methyl ester => Glutaryl-[acp] methyl ester. Enoylglutaryl-[acp] methyl ester + NADPH + H+ <=> Glutaryl-[acp] methyl ester + NADP+ (R10118, EC 1.3.1.10). Catalysed by enoyl-[acyl-carrier protein] reductase I: DLM_0631, DLM_3185.
Step 6: Glutaryl-[acp] methyl ester => 3-Ketopimeloyl-[acp] methyl ester. Glutaryl-[acp] methyl ester + Malonyl-[acyl-carrier protein] <=> 3-Ketopimeloyl-[acp] methyl ester + CO2 + Acyl-carrier protein (R10119, EC 2.3.1.179). Catalysed by 3-oxoacyl-[acyl-carrier-protein] synthase II: DLM_0390, DLM_2855.
Step 7: 3-Ketopimeloyl-[acp] methyl ester => 3-Hydroxypimeloyl-[acp] methyl ester. 3-Ketopimeloyl-[acp] methyl ester + NADPH + H+ <=> 3-Hydroxypimeloyl-[acp] methyl ester + NADP+ (R10120, EC 1.1.1.100). Catalysed by 3-oxoacyl-[acyl-carrier protein] reductase: DLM_0629, DLM_0926, DLM_1871, DLM_2857, DLM_3067.
Step 8: 3-Hydroxypimeloyl-[acp] methyl ester => Enoylpimeloyl-[acp] methyl ester. 3-Hydroxypimeloyl-[acp] methyl ester <=> Enoylpimeloyl-[acp] methyl ester + H2O (R10121, EC 4.2.1.59). Catalysed by 3-hydroxyacyl-[acyl-carrier-protein] dehydratase: DLM_1965.
Step 9: Enoylpimeloyl-[acp] methyl ester => Pimeloyl-[acyl-carrier protein] methyl ester. Enoylpimeloyl-[acp] methyl ester + NADPH + H+ <=> Pimeloyl-[acyl-carrier protein] methyl ester + NADP+ (R10122, EC 1.3.1.10). Catalysed by enoyl-[acyl-carrier protein] reductase I: DLM_0631, DLM_3185.
Step 10: Pimeloyl-[acyl-carrier protein] methyl ester => Pimeloyl-[acyl-carrier protein]. Pimeloyl-[acyl-carrier protein] methyl ester + H2O <=> Pimeloyl-[acyl-carrier protein] + Methanol (R09725, EC 3.1.1.85). Catalysed by pimeloyl-[acyl-carrier protein] methyl ester esterase: DLM_4167.

[Reaction sequence 4]
Step 1: L-Glutamyl-tRNA(Glu) => (S)-4-Amino-5-oxopentanoate. Reaction R04109 (DLM_4054), as in step 2 of reaction sequence 1.
Step 2: (S)-4-Amino-5-oxopentanoate => 5-Aminolevulinate. Reaction R02272 (DLM_1852, DLM_3378, DLM_3998), as in step 3 of reaction sequence 1.
Step 3: 5-Aminolevulinate => Porphobilinogen. Reaction R00036 (DLM_3021), as in step 4 of reaction sequence 1.
Step 4: Porphobilinogen => Hydroxymethylbilane. Reaction R00084 (DLM_4123), as in step 5 of reaction sequence 1.
Step 5: Hydroxymethylbilane => Uroporphyrinogen III. Reaction R03165 (DLM_4122), as in step 6 of reaction sequence 1.
Step 6: Uroporphyrinogen III => Precorrin 2. 2 S-Adenosyl-L-methionine + Uroporphyrinogen III <=> 2 S-Adenosyl-L-homocysteine + Precorrin 2 (R03194, EC 2.1.1.107). Catalysed by uroporphyrin-III C-methyltransferase / precorrin-2 dehydrogenase / sirohydrochlorin ferrochelatase: DLM_3546; uroporphyrin-III C-methyltransferase: DLM_1921, DLM_2766; uroporphyrin-III C-methyltransferase: DLM_4121.
Step 7: Precorrin 2 => Sirohydrochlorin. Precorrin 2 + NAD+ <=> Sirohydrochlorin + NADH + H+ (R03947, EC 1.3.1.76). Catalysed by uroporphyrin-III C-methyltransferase / precorrin-2 dehydrogenase / sirohydrochlorin ferrochelatase: DLM_3546.
Step 8: Sirohydrochlorin => Siroheme. Siroheme + 2 H+ <=> Fe2+ + Sirohydrochlorin (R02864, EC 4.99.1.4). Catalysed by uroporphyrin-III C-methyltransferase / precorrin-2 dehydrogenase / sirohydrochlorin ferrochelatase: DLM_3546.

[Reaction sequence 5 (genes listed for only part of it)]
Step 1: GTP => Formamidopyrimidine nucleoside triphosphate. GTP + H2O <=> Formamidopyrimidine nucleoside triphosphate (R00428, EC 3.5.4.16). Catalysed by GTP cyclohydrolase IA: DLM_2270.
Step 2: Formamidopyrimidine nucleoside triphosphate => 2,5-Diaminopyrimidine nucleoside triphosphate. Formamidopyrimidine nucleoside triphosphate + H2O <=> 2,5-Diaminopyrimidine nucleoside triphosphate + Formate (R05046, EC 3.5.4.16). Catalysed by GTP cyclohydrolase IA: DLM_2270.
Step 3: 2,5-Diaminopyrimidine nucleoside triphosphate <=> 2,5-Diamino-6-(5'-triphosphoryl-3',4'-trihydroxy-2'-oxopentyl)-amino-4-oxopyrimidine (R05048, EC 3.5.4.16). Catalysed by GTP cyclohydrolase IA: DLM_2270.
Step 4: 2,5-Diamino-6-(5'-triphosphoryl-3',4'-trihydroxy-2'-oxopentyl)-amino-4-oxopyrimidine => 7,8-Dihydroneopterin 3'-triphosphate. 7,8-Dihydroneopterin 3'-triphosphate + H2O <=> 2,5-Diamino-6-(5'-triphosphoryl-3',4'-trihydroxy-2'-oxopentyl)-amino-4-oxopyrimidine (R04639, EC 3.5.4.16). Catalysed by GTP cyclohydrolase IA: DLM_2270.
Step 5: 7,8-Dihydroneopterin 3'-triphosphate => Dihydroneopterin phosphate. 7,8-Dihydroneopterin 3'-triphosphate + H2O <=> Dihydroneopterin phosphate + Diphosphate (R04638, EC 3.6.1.67). Catalysed by dihydroneopterin triphosphate diphosphatase: DLM_0823.
Step 6: Dihydroneopterin phosphate => 7,8-Dihydroneopterin. Reaction R04621. No gene is listed for this step.
Step 7: 7,8-Dihydroneopterin => 6-(Hydroxymethyl)-7,8-dihydropterin. 7,8-Dihydroneopterin <=> Glycolaldehyde + 6-(Hydroxymethyl)-7,8-dihydropterin (R03504, EC 4.1.2.25). Catalysed by 7,8-dihydroneopterin aldolase/epimerase/oxygenase: DLM_3322.
Step 8: 6-(Hydroxymethyl)-7,8-dihydropterin => 6-Hydroxymethyl-7,8-dihydropterin diphosphate. ATP + 6-(Hydroxymethyl)-7,8-dihydropterin <=> AMP + 6-Hydroxymethyl-7,8-dihydropterin diphosphate (R03503, EC 2.7.6.3). Catalysed by 2-amino-4-hydroxy-6-hydroxymethyldihydropteridine diphosphokinase: DLM_0651.
Step 9: From the product of step 7: 6-(Hydroxymethyl)-7,8-dihydropterin => Dihydropteroate. 6-(Hydroxymethyl)-7,8-dihydropterin + 4-Aminobenzoate <=> Dihydropteroate + H2O (R03066, EC 2.5.1.15). Catalysed by dihydropteroate synthase: DLM_0103.
Step 10: From the product of step 8: 6-Hydroxymethyl-7,8-dihydropterin diphosphate => Dihydropteroate. 6-Hydroxymethyl-7,8-dihydropterin diphosphate + 4-Aminobenzoate <=> Diphosphate + Dihydropteroate (R03067, EC 2.5.1.15). Catalysed by dihydropteroate synthase: DLM_0103.
Step 11: Dihydropteroate => Dihydrofolate. ATP + Dihydropteroate + L-Glutamate <=> ADP + Orthophosphate + Dihydrofolate (R02237, EC 6.3.2.12, 6.3.2.17). Catalysed by dihydrofolate synthase / folylpolyglutamate synthase: DLM_1053.
Step 12: Dihydrofolate <=> Tetrahydrofolate. Tetrahydrofolate + NAD+ <=> Dihydrofolate + NADH + H+ (R00936, EC 1.5.1.3). Catalysed by dihydrofolate reductase: DLM_0328. Alternatively: Tetrahydrofolate + NADP+ <=> Dihydrofolate + NADPH + H+ (R00939, EC 1.5.1.3). Catalysed by dihydrofolate reductase: DLM_0328.

[Reaction sequence 6]
Step 1: L-Glutamine => Carbamoyl phosphate. 2 ATP + L-Glutamine + HCO3- + H2O <=> 2 ADP + Orthophosphate + L-Glutamate + Carbamoyl phosphate (R00575, EC 6.3.5.5). Catalysed by carbamoyl-phosphate synthase large subunit: DLM_0097; carbamoyl-phosphate synthase small subunit: DLM_0095.
Step 2: Carbamoyl phosphate => N-Carbamoyl-L-aspartate. Carbamoyl phosphate + L-Aspartate <=> Orthophosphate + N-Carbamoyl-L-aspartate (R01397, EC 2.1.3.2). Catalysed by aspartate carbamoyltransferase catalytic subunit: DLM_3949; aspartate carbamoyltransferase regulatory subunit: DLM_3948.
Step 3: N-Carbamoyl-L-aspartate => (S)-Dihydroorotate. (S)-Dihydroorotate + H2O <=> N-Carbamoyl-L-aspartate (R01993, EC 3.5.2.3). Catalysed by dihydroorotase: DLM_4212.
Step 4: (S)-Dihydroorotate => Orotate. (S)-Dihydroorotate + Fumarate <=> Orotate + Succinate (R01867, EC 1.3.98.1). Catalysed by dihydroorotate dehydrogenase (fumarate): DLM_0496. Alternatively: (S)-Dihydroorotate + Quinone <=> Orotate + Hydroquinone (R01868, EC 1.3.5.2). Catalysed by dihydroorotate dehydrogenase: DLM_0725.
Step 5: Orotate + 5-Phospho-alpha-D-ribose 1-diphosphate => Orotidine 5'-phosphate. Orotidine 5'-phosphate + Diphosphate <=> Orotate + 5-Phospho-alpha-D-ribose 1-diphosphate (R01870, EC 2.4.2.10). Catalysed by orotate phosphoribosyltransferase: DLM_4335.
Step 6: Orotidine 5'-phosphate => UMP. Orotidine 5'-phosphate <=> UMP + CO2 (R00965, EC 4.1.1.23). Catalysed by orotidine-5'-phosphate decarboxylase: DLM_2805.

[Reaction sequence 7]
Step 1: UMP <=> UDP. ATP + UMP <=> ADP + UDP (R00158, EC 2.7.4.22). Catalysed by uridylate kinase: DLM_1974.
Step 2: UDP <=> UTP. ATP + UDP <=> ADP + UTP (R00156, EC 2.7.4.6). Catalysed by nucleoside-diphosphate kinase: DLM_0565.
Step 3: UTP => CTP. ATP + UTP + Ammonia <=> ADP + Orthophosphate + CTP (R00571, EC 6.3.4.2). Catalysed by CTP synthase: DLM_2907. Alternatively: ATP + UTP + L-Glutamine + H2O <=> ADP + Orthophosphate + CTP + L-Glutamate (R00573, EC 6.3.4.2). Catalysed by CTP synthase: DLM_2907.
Step 4: CTP <=> CDP. ATP + CDP <=> ADP + CTP (R00570, EC 2.7.4.6). Catalysed by nucleoside-diphosphate kinase: DLM_0565.

[Reaction sequence 8]
Step 1: L-Aspartate => Iminoaspartate. L-Aspartate + Oxygen <=> Iminoaspartate + Hydrogen peroxide (R00481, EC 1.4.3.16). Catalysed by L-aspartate oxidase: DLM_0848.
Step 2: Iminoaspartate => Quinolinate. Quinolinate + 2 H2O + Orthophosphate <=> Iminoaspartate + Glycerone phosphate (R04292, EC 2.5.1.72). Catalysed by quinolinate synthase: DLM_3312.
Step 3: Quinolinate => Nicotinate D-ribonucleotide. Nicotinate D-ribonucleotide + Diphosphate + CO2 <=> Quinolinate + 5-Phospho-alpha-D-ribose 1-diphosphate (R03348, EC 2.4.2.19). Catalysed by nicotinate-nucleotide pyrophosphorylase (carboxylating): DLM_0642.
Step 4: Nicotinate D-ribonucleotide => Deamino-NAD+. ATP + Nicotinate D-ribonucleotide <=> Diphosphate + Deamino-NAD+ (R03005, EC 2.7.7.18). Catalysed by nicotinate-nucleotide adenylyltransferase: DLM_3783.
Step 5: Deamino-NAD+ => NAD+. ATP + Deamino-NAD+ + L-Glutamine + H2O <=> AMP + Diphosphate + NAD+ + L-Glutamate (R00257, EC 6.3.5.1). Catalysed by NAD+ synthase (glutamine-hydrolysing): DLM_1192.

[Reaction sequence 9]
Step 1: Pantothenate => D-4'-Phosphopantothenate. ATP + Pantothenate <=> ADP + D-4'-Phosphopantothenate (R03018, EC 2.7.1.33). Catalysed by type III pantothenate kinase: DLM_3813.
Step 2: D-4'-Phosphopantothenate => (R)-4'-Phosphopantothenoyl-L-cysteine. CTP + D-4'-Phosphopantothenate + L-Cysteine <=> CMP + Diphosphate + (R)-4'-Phosphopantothenoyl-L-cysteine (R04231, EC 6.3.2.5). Catalysed by phosphopantothenoylcysteine decarboxylase / phosphopantothenate---cysteine ligase: DLM_2514.
Step 3: (R)-4'-Phosphopantothenoyl-L-cysteine => Pantetheine 4'-phosphate. (R)-4'-Phosphopantothenoyl-L-cysteine <=> Pantetheine 4'-phosphate + CO2 (R03269, EC 4.1.1.36). Catalysed by phosphopantothenoylcysteine decarboxylase / phosphopantothenate---cysteine ligase: DLM_2514.
Step 4: Pantetheine 4'-phosphate => Dephospho-CoA. ATP + Pantetheine 4'-phosphate <=> Diphosphate + Dephospho-CoA (R03035, EC 2.7.7.3). Catalysed by pantetheine-phosphate adenylyltransferase: DLM_3211.
Step 5: Dephospho-CoA => CoA. ATP + Dephospho-CoA <=> ADP + CoA (R00130, EC 2.7.1.24). Catalysed by dephospho-CoA kinase: DLM_0084.

[Reaction sequence 10]
Step 1: Pimeloyl-[acyl-carrier protein] => 8-Amino-7-oxononanoate. Pimeloyl-[acyl-carrier protein] + L-Alanine <=> 8-Amino-7-oxononanoate + Acyl-carrier protein + CO2 (R10124, EC 2.3.1.47). Catalysed by 8-amino-7-oxononanoate synthase: DLM_4165.
Step 2: New starting compound: Pimeloyl-CoA => 8-Amino-7-oxononanoate. Pimeloyl-CoA + L-Alanine <=> 8-Amino-7-oxononanoate + CoA + CO2 (R03210, EC 2.3.1.47). Catalysed by 8-amino-7-oxononanoate synthase: DLM_4165.
Step 3: 8-Amino-7-oxononanoate => 7,8-Diaminononanoate. S-Adenosyl-L-methionine + 8-Amino-7-oxononanoate <=> S-Adenosyl-4-methylthio-2-oxobutanoate + 7,8-Diaminononanoate (R03231, EC 2.6.1.62). Catalysed by adenosylmethionine---8-amino-7-oxononanoate aminotransferase: DLM_4361.
Step 4: 7,8-Diaminononanoate => Dethiobiotin. ATP + 7,8-Diaminononanoate + CO2 <=> ADP + Orthophosphate + Dethiobiotin (R03182, EC 6.3.3.3). Catalysed by dethiobiotin synthetase: DLM_3727.
Step 5: Dethiobiotin => Biotin. Dethiobiotin + Sulfur donor + 2 S-Adenosyl-L-methionine + 2 e- + 2 H+ <=> Biotin + 2 L-Methionine + 2 5'-Deoxyadenosine (R01078, EC 2.8.1.6). Catalysed by biotin synthase: DLM_4164.

[Reaction sequence 11]
Step 1: GTP => (8S)-3',8-Cyclo-7,8-dihydroguanosine 5'-triphosphate. GTP + S-Adenosyl-L-methionine + Reduced acceptor <=> (8S)-3',8-Cyclo-7,8-dihydroguanosine 5'-triphosphate + 5'-Deoxyadenosine + L-Methionine + Acceptor (R09394, EC 4.1.99.22). Catalysed by GTP 3',8-cyclase: DLM_2739, DLM_4540.
Step 2: (8S)-3',8-Cyclo-7,8-dihydroguanosine 5'-triphosphate => Precursor Z. (8S)-3',8-Cyclo-7,8-dihydroguanosine 5'-triphosphate + H2O <=> Precursor Z + Diphosphate (R11372, EC 4.6.1.17). Catalysed by cyclic pyranopterin monophosphate synthase: DLM_4205.
Step 3: Precursor Z => Molybdopterin. Precursor Z + 2 Thiocarboxy-[sulfur-carrier protein] <=> Molybdopterin + 2 Sulfur-carrier protein (R09395, EC 2.8.1.12). Catalysed by molybdopterin synthase catalytic subunit: DLM_4031.
Step 4: Molybdopterin => Adenylated molybdopterin. ATP + Molybdopterin <=> Diphosphate + Adenylated molybdopterin (R09726, EC 2.7.7.75). Catalysed by molybdopterin adenylyltransferase: DLM_1069.
Step 5: Adenylated molybdopterin => Molybdoenzyme molybdenum cofactor. Adenylated molybdopterin + Molybdate <=> Molybdoenzyme molybdenum cofactor + AMP + H2O (R09735, EC 2.10.1.1). Catalysed by molybdopterin molybdotransferase: DLM_1957.

[Reaction sequence 12]
Step 1: IMP => N6-(1,2-Dicarboxyethyl)-AMP. GTP + IMP + L-Aspartate <=> GDP + Orthophosphate + N6-(1,2-Dicarboxyethyl)-AMP (R01135, EC 6.3.4.4). Catalysed by adenylosuccinate synthase: DLM_0579.
Step 2: N6-(1,2-Dicarboxyethyl)-AMP => AMP. N6-(1,2-Dicarboxyethyl)-AMP <=> Fumarate + AMP (R01083, EC 4.3.2.2). Catalysed by adenylosuccinate lyase: DLM_0074.
Step 3: AMP => ADP. ATP + AMP <=> 2 ADP (R00127, EC 2.7.4.3). Catalysed by adenylate kinase: DLM_0244.
Step 4: ADP => ATP. ATP + NDP <=> ADP + Nucleoside triphosphate (R00331, EC 2.7.4.6). Catalysed by nucleoside-diphosphate kinase: DLM_0565.

[Reaction sequence 13]
Step 1: Octanoyl-[acp] => [Lipoyl-carrier protein E2]-N6-octanoyl-L-lysine. Octanoyl-[acp] + Lipoyl-carrier protein E2 <=> [Lipoyl-carrier protein E2]-N6-octanoyl-L-lysine + Acyl-carrier protein (R12427, EC 2.3.1.181). Catalysed by lipoyl(octanoyl) transferase: DLM_1734.
Step 2: [Lipoyl-carrier protein E2]-N6-octanoyl-L-lysine => Enzyme N6-(dihydrolipoyl)lysine. [Lipoyl-carrier protein E2]-N6-octanoyl-L-lysine + [Fe-S] cluster scaffold protein carrying a [4Fe-4S]2+ cluster + 2 S-Adenosyl-L-methionine + 2 Reduced [2Fe-2S] ferredoxin + 8 H+ <=> Enzyme N6-(dihydrolipoyl)lysine + [Fe-S] cluster scaffold protein + 2 Hydrogen sulfide + 4 Fe2+ + 2 L-Methionine + 2 5'-Deoxyadenosine + 2 Oxidized [2Fe-2S] ferredoxin (R12423, EC 2.8.1.8). Catalysed by lipoyl synthase: DLM_1735.
Step 3: From the substrate of step 1: Octanoyl-[acp] => [Glycine cleavage system H]-N6-octanoyl-L-lysine. Octanoyl-[acp] + Glycine cleavage system H <=> [Glycine cleavage system H]-N6-octanoyl-L-lysine + Acyl-carrier protein (R12428, EC 2.3.1.181). Catalysed by lipoyl(octanoyl) transferase: DLM_1734.
Step 4: [Glycine cleavage system H]-N6-octanoyl-L-lysine => Dihydrolipoylprotein. [Glycine cleavage system H]-N6-octanoyl-L-lysine + [Fe-S] cluster scaffold protein carrying a [4Fe-4S]2+ cluster + 2 S-Adenosyl-L-methionine + 2 Reduced [2Fe-2S] ferredoxin + 8 H+ <=> Dihydrolipoylprotein + [Fe-S] cluster scaffold protein + 2 Hydrogen sulfide + 4 Fe2+ + 2 L-Methionine + 2 5'-Deoxyadenosine + 2 Oxidized [2Fe-2S] ferredoxin (R12424, EC 2.8.1.8). Catalysed by lipoyl synthase: DLM_1735.

[Reaction sequence 14]
Step 1: L-Glutamate => gamma-L-Glutamyl-L-cysteine. ATP + L-Glutamate + L-Cysteine <=> ADP + Orthophosphate + gamma-L-Glutamyl-L-cysteine (R00894, EC 6.3.2.2). Catalysed by glutamate---cysteine ligase: DLM_4299.
Step 2: gamma-L-Glutamyl-L-cysteine => Glutathione. ATP + gamma-L-Glutamyl-L-cysteine + Glycine <=> ADP + Orthophosphate + Glutathione (R00497, EC 6.3.2.3). Catalysed by glutathione synthase: DLM_4301.

[Reaction sequence 15 (genes listed for only part of it)]
Step 1: Uroporphyrinogen III => Precorrin 2. Reaction R03194 (DLM_3546, DLM_1921, DLM_2766, DLM_4121), as in step 6 of reaction sequence 4.
Step 2: Precorrin 2 => Sirohydrochlorin. Reaction R03947 (DLM_3546), as in step 7 of reaction sequence 4.
Step 3: Sirohydrochlorin => Cobalt-sirohydrochlorin. Reaction R05807. No gene is listed for this step.
Step 4: Cobalt-sirohydrochlorin => Cobalt-factor III. Cobalt-sirohydrochlorin + S-Adenosyl-L-methionine <=> Cobalt-factor III + S-Adenosyl-L-homocysteine (R05808, EC 2.1.1.151). Catalysed by precorrin-2/cobalt-factor-2 C20-methyltransferase: DLM_2221.
Step 5: Cobalt-factor III => Cobalt-precorrin 4. Reaction R11580. No gene is listed for this step.
Step 6: Cobalt-precorrin 4 => Cobalt-precorrin 5A. Cobalt-precorrin 4 + S-Adenosyl-L-methionine <=> Cobalt-precorrin 5A + S-Adenosyl-L-homocysteine (R05810, EC 2.1.1.271). Catalysed by precorrin-4/cobalt-precorrin-4 C11-methyltransferase: DLM_2222.
Step 7: Cobalt-precorrin 5A => Cobalt-precorrin 5B. Cobalt-precorrin 5A + H2O <=> Cobalt-precorrin 5B + Acetaldehyde (R07772, EC 3.7.1.12). Catalysed by cobalt-precorrin 5A hydrolase: DLM_2223.
Step 8: Cobalt-precorrin 5B => Cobalt-precorrin 6. Cobalt-precorrin 5B + S-Adenosyl-L-methionine <=> Cobalt-precorrin 6 + S-Adenosyl-L-homocysteine (R07773, EC 2.1.1.195). Catalysed by cobalt-precorrin-5B (C1)-methyltransferase: DLM_2220.
Step 9: Cobalt-precorrin 6 => Cobalt-dihydro-precorrin 6. Reaction R05812. No gene is listed for this step.

This pathway is Biosynthesis of cofactors - Aquitalea magnusonii.
KEGG pathway amah01240
Class: Pathway map
